Histidine metabolism in Gordonibacter pamelaeae
Subsystem of Gordonibacter_pamelaeae_7_10_1_bT_DSM_19378 (opencobra/cobratoolbox), a genome-scale metabolic model of Gordonibacter pamelaeae. It holds 12 reactions and 10 genes.

reaction | equation | compartment | EC | gene rule | PMID
ATP phosphoribosyltransferase | ATP + 5-Phospho-alpha-D-ribose 1-diphosphate => Diphosphate + 1-(5-Phosphoribosyl)-ATP | cytosol | 2.4.2.17 | 657308.3.peg.2642 | -
phosphoribosyl-ATP pyrophosphatase | H2O + 1-(5-Phosphoribosyl)-ATP => H+ + Diphosphate + 1-(5-Phosphoribosyl)-AMP | cytosol | 3.6.1.31 | (657308.3.peg.1391 and 657308.3.peg.2635) or 657308.3.peg.2635 | -
phosphoribosyl-AMP cyclohydrolase | H2O + 1-(5-Phosphoribosyl)-AMP => 1-(5-Phosphoribosyl)-5-[(5-phosphoribosylamino)methylideneamino]imidazole-4-carboxamide | cytosol | 3.5.4.19 | (657308.3.peg.1391 and 657308.3.peg.2635) or 657308.3.peg.2635 | -
1-(5-phosphoribosyl)-5-[(5-phosphoribosylamino)methylideneamino)imidazole-4-carboxamide isomerase | 1-(5-Phosphoribosyl)-5-[(5-phosphoribosylamino)methylideneamino]imidazole-4-carboxamide <=> 5-[(5-phospho-1-deoxyribulos-1-ylamino)methylideneamino]-1-(5-phosphoribosyl)imidazole-4-carboxamide | cytosol | 5.3.1.16 | 657308.3.peg.2638 | -
Imidazole-glycerol-3-phosphate synthase | L-glutamine + 5-[(5-phospho-1-deoxyribulos-1-ylamino)methylideneamino]-1-(5-phosphoribosyl)imidazole-4-carboxamide => 5-Amino-1-(5-Phospho-D-ribosyl)imidazole-4-carboxamide + D-erythro-1-(Imidazol-4-yl)glycerol 3-phosphate + L-glutamate(1-) + H+ | cytosol | 2.4.2.-, 4.1.3.-, 4.3.2. | - | -
imidazoleglycerol-phosphate dehydratase | D-erythro-1-(Imidazol-4-yl)glycerol 3-phosphate => H2O + 3-(Imidazol-4-yl)-2-oxopropyl phosphate | cytosol | 4.2.1.19 | 657308.3.peg.2639 | -
Histidinol-phosphate aminotransferase (EC 2.6.1.9) | 2-Oxoglutarate + L-Histidinol phosphate <=> L-glutamate(1-) + 3-(Imidazol-4-yl)-2-oxopropyl phosphate | cytosol | 2.6.1.9 | 657308.3.peg.2640 | -
histidinol-phosphatase | H2O + L-Histidinol phosphate => L-Histidinol + phosphate | cytosol | 3.1.3.15 | 657308.3.peg.202 | -
histidinol dehydrogenase | H2O + L-Histidinol + 2 NAD+ => 3 H+ + L-histidine + 2 NADH | cytosol | 1.1.1.23 | 657308.3.peg.2641 | -
L-histidinol:NAD+ oxidoreductase | L-Histidinol + NAD+ <=> H+ + L-Histidinal + NADH | cytosol | - | 657308.3.peg.2641 | -
L-histidinal:NAD+ oxidoreductase | H2O + L-Histidinal + NAD+ => 2 H+ + L-histidine + NADH | cytosol | - | 657308.3.peg.2641 | -
Imidazole Acetaldeyde Dehydrogenase | H2O + imidazole-4-acetaldehyde + NAD+ => 2 H+ + imidazol-4-ylacetate + NADH | cytosol | 1.2.1.3 | 657308.3.peg.358 or 657308.3.peg.461 | -